De Novo Triacylglycerol Biosynthesis TG(8:0/a-13:0/i-17:0) (SMP0110224, PW111267)

Organism: Bos taurus
Category: Metabolic

Reactions:
1. NADH + Dihydroxyacetone phosphate + Hydrogen Ion => NAD + Glycerol 3-phosphate; enzyme: Glycerol-3-phosphate dehydrogenase [NAD(+)], cytoplasmic (GPD1)
2. Octanoyl-CoA + Glycerol 3-phosphate => Coenzyme A + LPA(8:0/0:0); enzyme: Dihydroxyacetone phosphate acyltransferase (GNPAT)
3. Transport: LPA(8:0/0:0) [Mitochondrial Outer Membrane] => LPA(8:0/0:0) [Endoplasmic Reticulum Membrane]
4. LPA(8:0/0:0) + Anteisotridecanoyl-CoA => Coenzyme A + PA(8:0/a-13:0); enzyme: 1-acyl-sn-glycerol-3-phosphate acyltransferase alpha (AGPAT1)
5. Water + PA(8:0/a-13:0) => DG(8:0/a-13:0/0:0) + Phosphate; enzyme: Lipin 1 (LPIN1)
6. DG(8:0/a-13:0/0:0) + Isoheptadecanoyl-CoA => Coenzyme A + TG(8:0/a-13:0/i-17:0); enzyme: Diacylglycerol O-acyltransferase 1 (DGAT1)

Linked pathways:
Glycolysis via Dihydroxyacetone phosphate

Proteins:
Glycerol-3-phosphate dehydrogenase [NAD(+)], cytoplasmic (GPD1, Q5EA88); Dihydroxyacetone phosphate acyltransferase (GNPAT, A4IF87); Lipin 1 (LPIN1, E1BPE8); Diacylglycerol O-acyltransferase 1 (DGAT1, Q8MK44); 1-acyl-sn-glycerol-3-phosphate acyltransferase alpha (AGPAT1, Q95JH2)

Metabolites:
Anteisotridecanoyl-CoA; Coenzyme A; DG(8:0/a-13:0/0:0); Dihydroxyacetone phosphate; Glycerol 3-phosphate; Hydrogen Ion; Isoheptadecanoyl-CoA; LPA(8:0/0:0); NAD; NADH; Octanoyl-CoA; PA(8:0/a-13:0); Phosphate; TG(8:0/a-13:0/i-17:0); Water

Summary:
A triglyceride (TG, triacylglycerol, TAG, or triacylglyceride) is an ester derived from glycerol and three fatty acids. Triglycerides are the main constituents of body fat in humans and other animals, as well as vegetable fat. They are also present in the blood to enable the bidirectional transference of adipose fat and blood glucose from the liver, and are a major component of human skin oils (Wikipedia). De novo biosynthesis of triglycerides is also known as the phosphatidic acid pathway, and it is mainly associated with the liver and adipose tissue. All membrane-localized enzymes are coloured dark green in the image. First, dihydroxyacetone phosphate (or glycerone phosphate) from glycolysis is used by the cytosolic enzyme glycerol-3-phosphate dehydrogenase [NAD(+)] to synthesize sn-glycerol 3-phosphate. Second, the mitochondrial outer membrane enzyme glycerol-3-phosphate acyltransferase esterifies an acyl-group to the sn-1 position of sn-glycerol 3-phosphate to form 1-acyl-sn-glycerol 3-phosphate (lysophosphatidic acid or LPA). The next three steps are localized to the endoplasmic reticulum membrane. The enzyme 1-acyl-sn-glycerol-3-phosphate acyltransferase converts LPA into phosphatidic acid (1,2-diacyl-sn-glycerol 3-phosphate) by esterifying an acyl-group to the sn-2 position of the glycerol backbone. Next, magnesium-dependent phosphatidate phosphatase catalyzes the conversion of phosphatidic acid into diacylglycerol. Last, the enzyme diacylglycerol O-acyltransferase synthesizes triacylglycerol from diacylglycerol and a fatty acyl-CoA.